One subsystem of KBase model GCF_001442785.1, a genome-scale metabolic model of Lysobacter capsici: 5 reactions and 4 genes.
The model file names no subsystems; reactions are grouped by the subsystem or pathway that their identifiers have in BiGG, VMH, KEGG or MetaCyc, so a group may be only a fragment of its pathway.

reaction | equation | compartment | EC | gene rule | PMID
ATP:4-amino-5-hydroxymethyl-2-methylpyrimidine 5-phosphotransferase | ATP + Toxopyrimidine <-> ADP + H+ + 4-Amino-5-phosphomethyl-2-methylpyrimidine | cytosol | 2.7.1.49 | LC55x_RS09095 | -
ATP:4-amino-2-methyl-5-phosphomethylpyrimidine phosphotransferase | ATP + H+ + 4-Amino-5-phosphomethyl-2-methylpyrimidine <-> ADP + 4-Amino-2-methyl-5-diphosphomethylpyrimidine | cytosol | 2.7.4.7 | LC55x_RS09095 | -
2-methyl-4-amino-5-hydroxymethylpyrimidine-diphosphate:4-methyl-5-(2-phosphoethyl)-thiazole 2-methyl-4-aminopyridine-5-methenyltransferase | 4-Methyl-5--2-phosphoethyl-thiazole + 4-Amino-2-methyl-5-diphosphomethylpyrimidine <-> PPi + Thiamine phosphate | cytosol | 2.5.1.3 | LC55x_RS04350 | -
ATP:thiamin-phosphate phosphotransferase | ATP + H+ + Thiamine phosphate <-> ADP + TPP | cytosol | 2.7.4.16 | LC55x_RS19105 | -
1-Deoxy-D-xylulose-5-phosphate pyruvate-lyase (carboxylating) | Pyruvate + H+ + Glyceraldehyde3-phosphate -> CO2 + 1-deoxy-D-xylulose5-phosphate | cytosol | 2.2.1.7 | LC55x_RS07590 | -

Subsystem: Thiamine metabolism